# Inositol phosphate metabolism - Agarivorans sp. B2Z047
KEGG pathway agq00562
Organism: Agarivorans sp. B2Z047 (Prokaryotes > Bacteria > other Gammaproteobacteria > Agarivorans)
Genes are placed on KEGG's reference pathway by orthology. The organism may not use every step.
Class: Metabolism > Carbohydrate metabolism

Reactions
* 1D-myo-Inositol 3-phosphate => myo-Inositol. 1D-myo-Inositol 3-phosphate + H2O <=> myo-Inositol + Orthophosphate (R01187, EC 3.1.3.25). Catalysed by myo-inositol-1(or 4)-monophosphatase: suhB (LQZ07_09560).
* Inositol 1-phosphate => myo-Inositol. Inositol 1-phosphate + H2O <=> myo-Inositol + Orthophosphate (R01185, EC 3.1.3.25). Catalysed by myo-inositol-1(or 4)-monophosphatase: suhB.
* 3-Oxopropanoate => Acetyl-CoA. 3-Oxopropanoate + CoA + NAD+ <=> Acetyl-CoA + CO2 + NADH + H+ (R00705, EC 1.2.1.18, 1.2.1.27). Catalysed by malonate-semialdehyde dehydrogenase (acetylating) / methylmalonate-semialdehyde dehydrogenase: LQZ07_00155.
* 3-Oxopropanoate => Acetyl-CoA. 3-Oxopropanoate + CoA + NADP+ <=> Acetyl-CoA + CO2 + NADPH + H+ (R00706, EC 1.2.1.18). Catalysed by malonate-semialdehyde dehydrogenase (acetylating) / methylmalonate-semialdehyde dehydrogenase: LQZ07_00155.
* Glycerone phosphate => D-Glyceraldehyde 3-phosphate. D-Glyceraldehyde 3-phosphate <=> Glycerone phosphate (R01015, EC 5.3.1.1). Catalysed by triosephosphate isomerase (TIM): tpiA (LQZ07_13160).
* myo-Inositol 4-phosphate => myo-Inositol. myo-Inositol 4-phosphate + H2O <=> myo-Inositol + Orthophosphate (R01186, EC 3.1.3.25). Catalysed by myo-inositol-1(or 4)-monophosphatase: suhB.
